# Folate transport and metabolism - Pedobacter sp. WC2423
KEGG pathway pedo04981
Organism: Pedobacter sp. WC2423 (Prokaryotes > Bacteria > Bacteroidota > Pedobacter)
The steps and any description are KEGG's general ones. This genome's genes are matched to them by orthology.
Only part of this genome's gene assignments is listed here.
Class: Organismal Systems > Digestive system

Genes
  metH (AB3G38_14685): 5-methyltetrahydrofolate--homocysteine methyltransferase [K00548; EC 2.1.1.13]
  glyA (AB3G38_14965): glycine hydroxymethyltransferase [K00600; EC 2.1.2.1]
